Folate metabolism in Sarcina nov ERR171270
Subsystem of AGORA2 Sarcina nov ERR171270, a genome-scale metabolic model of Sarcina nov ERR171270, version 2.01. It holds 23 reactions and 19 genes.

reaction | equation | compartment | EC | gene rule | PMID
4-amino-4-deoxychorismate synthase | chorismate + L-glutamine -> 4-amino-4-deoxychorismate + L-glutamate | cytosol | 2.6.1.85 | ERR171270.contigs.RAST.CDS.2937 or ERR171270.contigs.RAST.CDS.2725 or ERR171270.contigs.RAST.CDS.2936 | -
4-aminobenzoate synthase | 4-amino-4-deoxychorismate -> 4-Aminobenzoate + H+ + Pyruvate | cytosol | 4.1.3.38 | ERR171270.contigs.RAST.CDS.2935 | -
dihydropteroate synthase | 2-Amino-4-hydroxy-6-hydroxymethyl-7,8-dihydropteridine + 4-Aminobenzoate -> Dihydropteroate + H2O | cytosol | 2.5.1.15 | ERR171270.contigs.RAST.CDS.2932 | -
dihydrofolate synthase | ATP + Dihydropteroate + L-glutamate -> ADP + 7,8-Dihydrofolate + H+ + phosphate | cytosol | 6.3.2.12 | ERR171270.contigs.RAST.CDS.444 and ERR171270.contigs.RAST.CDS.444 | -
dihydrofolate reductase | 7,8-Dihydrofolate + NADP+ <-> Folate + NADPH | cytosol | 1.5.1.3 | ERR171270.contigs.RAST.CDS.1182 or ERR171270.contigs.RAST.CDS.271 | -
Dihydrofolate Reductase | 7,8-Dihydrofolate + H+ + NADPH <-> NADP+ + 5,6,7,8-Tetrahydrofolate | cytosol | 1.5.1.3 | ERR171270.contigs.RAST.CDS.1182 or ERR171270.contigs.RAST.CDS.271 | -
TetrahydrofolateL-glutamate gamma-ligase (ADP-forming) | ATP + L-glutamate + 5,6,7,8-Tetrahydrofolate -> ADP + H+ + phosphate + Tetrahydrofolyl-[Glu](2) | cytosol | 6.3.2.17 | ERR171270.contigs.RAST.CDS.444 and ERR171270.contigs.RAST.CDS.444 | -
Formate-Tetrahydrofolate Ligase | ATP + Formate + 5,6,7,8-Tetrahydrofolate -> 10-Formyltetrahydrofolate + ADP + phosphate | cytosol | 6.3.2.17 | ERR171270.contigs.RAST.CDS.877 | -
Folylpolyglutamate Synthetase (10Fthf) | 10-Formyltetrahydrofolate + ATP + 4 L-glutamate -> 10-formyltetrahydrofolate-[Glu](5) + ADP + 3 H2O + H+ + phosphate | cytosol | 6.3.2.17 | ERR171270.contigs.RAST.CDS.444 and ERR171270.contigs.RAST.CDS.444 | -
Methenyltetrahydrofolate Cyclohydrolase | H2O + 5,10-Methenyltetrahydrofolate <-> 10-Formyltetrahydrofolate + H+ | cytosol | 3.5.4.9 | ERR171270.contigs.RAST.CDS.877 or (ERR171270.contigs.RAST.CDS.2071 and ERR171270.contigs.RAST.CDS.2071) | -
dihydropteroate synthase | 2-Amino-4-hydroxy-6-hydroxymethyl-7,8-dihydropteridine diphosphate + 4-Aminobenzoate -> Dihydropteroate + Diphosphate | cytosol | 2.5.1.15 | ERR171270.contigs.RAST.CDS.2932 | -
alkaline phosphatase (Dihydroneopterin) | 7,8-dihydroneopterin 3-triphosphate(4-) + 3 H2O -> Dihydroneopterin + 2 H+ + 3 phosphate | cytosol | 3.1.3.1 | (ERR171270.contigs.RAST.CDS.1432 or ERR171270.contigs.RAST.CDS.1477) or ERR171270.contigs.RAST.CDS.2933 | -
dihydroneopterin aldolase | Dihydroneopterin -> 2-Amino-4-hydroxy-6-hydroxymethyl-7,8-dihydropteridine + glycolaldehyde | cytosol | 4.1.2.25 | ERR171270.contigs.RAST.CDS.2931 | -
2-amino-4-hydroxy-6-hydroxymethyldihydropteridine diphosphokinase | 2-Amino-4-hydroxy-6-hydroxymethyl-7,8-dihydropteridine + ATP -> 2-Amino-4-hydroxy-6-hydroxymethyl-7,8-dihydropteridine diphosphate + AMP + H+ | cytosol | 2.7.6.3 | ERR171270.contigs.RAST.CDS.2931 | -
Meso-diaminopimelate D-dehydrogenase | meso-2,6-Diaminoheptanedioate + H2O + NADP+ <-> H+ + L-2-Amino-6-oxopimelate + NADPH + Ammonium | cytosol | 1.4.1.16 | ERR171270.contigs.RAST.CDS.2342 | -
Formiminotetrahydrofolate Cyclodeaminase (Ec 4.3.1.4) | 5-Formiminotetrahydrofolate + 2 H+ <-> 5,10-Methenyltetrahydrofolate + Ammonium | cytosol | 3.2.1.18 | ERR171270.contigs.RAST.CDS.2014 | -
Methylenetetrahydrofolate Dehydrogenase (NADP) | 5,10-Methylenetetrahydrofolate + NADP+ <-> 5,10-Methenyltetrahydrofolate + NADPH | cytosol | 1.5.1.5 | ERR171270.contigs.RAST.CDS.2071 and ERR171270.contigs.RAST.CDS.2071 | -
5-Formethyltetrahydrofolate Cyclo-Ligase | 5-formyltetrahydrofolate(2-) + ATP -> ADP + 5,10-Methenyltetrahydrofolate + phosphate | cytosol | 6.3.3.2 | ERR171270.contigs.RAST.CDS.544 | -
methylenetetrahydrofolate reductase NADPH2 | 5-Methyltetrahydrofolate + NADP+ <-> 2 H+ + 5,10-Methylenetetrahydrofolate + NADPH | cytosol | 1.5.1.20 | ERR171270.contigs.RAST.CDS.2980 | -
GTP 7, 8-8, 9-Dihydrolase | GTP + H2O -> Formamidopyrimidine nucleoside triphosphate | cytosol | 3.5.4.16 | ERR171270.contigs.RAST.CDS.2934 | -
Formamidopyrimidine Nucleoside Triphosphate 7, 8-8, 9-Dihydrolase | Formamidopyrimidine nucleoside triphosphate + H2O -> 2,5-Diaminopyrimidine nucleoside triphosphate + Formate + H+ | cytosol | 3.5.4.16 | ERR171270.contigs.RAST.CDS.2934 | -
GTP 7, 8-8, 9-Dihydrolase | 2,5-Diaminopyrimidine nucleoside triphosphate -> 2,5-Diamino-6-(5-triphosphoryl-3,4-trihydroxy-2-oxopentyl)- amino-4-oxopyrimidine | cytosol | 3.5.4.16 | ERR171270.contigs.RAST.CDS.2934 | -
2-Amino-4-Hydroxy-6- (Erythro-1, 2, 3-Trihydroxypropyl) Dihydropteridine Triphosphate 7, 8-8, 9-Dihydrolase | 7,8-dihydroneopterin 3-triphosphate(4-) + H2O -> 2,5-Diamino-6-(5-triphosphoryl-3,4-trihydroxy-2-oxopentyl)- amino-4-oxopyrimidine | cytosol | 3.5.4.16 | ERR171270.contigs.RAST.CDS.2934 | -